AGORA2 Escherichia coli P0298942 14: Biotin metabolism
Organism: Escherichia coli P0298942 14
17 reactions and 9 genes.

- L-alanine + proton + Pimeloyl-CoA ⇌ 8-Amino-7-oxononanoate + Carbon dioxide + Coenzyme A in the cytosol. 8-amino-7-oxononanoate synthase (EC 2.3.1.47), no gene assigned.
- 8-Amino-7-oxononanoate + S-Adenosyl-L-methionine ⇌ S-Adenosyl-4-methylthio-2-oxobutanoate + 7,8-Diaminononanoate in the cytosol. adenosylmethionine-8-amino-7-oxononanoate transaminase (EC 2.6.1.62), encoded by 1116150.3.1228.peg.
- ATP + Carbon dioxide + 7,8-Diaminononanoate → ADP + Dethiobiotin + 3 proton + hydrogenphosphate in the cytosol. dethiobiotin synthase (EC 6.3.3.3), encoded by 1116150.3.1232.peg or 1116150.3.2115.peg.
- S-Adenosyl-L-methionine + Dethiobiotin + Sulfur → Biotin + 5-Deoxyadenosine + proton + L-methionine in the cytosol. Biotin synthase (EC 2.8.1.6), encoded by 1116150.3.1229.peg.
- d-biotin d-sulfoxide + proton + Nicotinamide adenine dinucleotide - reduced → Biotin + Water + Nicotinamide adenine dinucleotide in the cytosol. Biotin sulfoxide reductase (EC 1.-.-.-), encoded by ECP029894214_RS04435.
- d-biotin d-sulfoxide + proton + Nicotinamide adenine dinucleotide phosphate - reduced → Biotin + Water + Nicotinamide adenine dinucleotide phosphate in the cytosol. Biotin sulfoxide reductase (EC 1.-.-.-), encoded by ECP029894214_RS04435.
- Holocarboxylase (biotin covalent bound to Lys residue of apoC) + ATP + Bicarbonate → ADP + Carboxybiotin-carboxyl-carrier protein + proton + hydrogenphosphate in the cytosol. biotin-carboxyl-carrier-protein:carbon-dioxide ligase (ADP-forming), encoded by ECP029894214_RS05600 and ECP029894214_RS05595 and unknown gene and ECP029894214_RS22935.
- S-Adenosyl-L-methionine + Malonyl-CoA → S-Adenosyl-L-homocysteine + Malonyl-CoA methyl ester in the cytosol. Malonyl-CoA methyltransferase BioC (EC 2.1.1.197), no gene assigned.
- proton + Malonyl-[acyl-carrier protein] + Malonyl-CoA methyl ester → 3-ketoglutaryl-ACP methyl ester + Carbon dioxide + Coenzyme A in the cytosol. Malonyl-CoA condensation catalyzed by FabH, no gene assigned.
- 3-ketoglutaryl-ACP methyl ester + proton + Nicotinamide adenine dinucleotide phosphate - reduced → 3-hydroxyglutaryl-ACP methyl ester + Nicotinamide adenine dinucleotide phosphate in the cytosol. 3-ketoacyl-ACP-reductase (FabG), no gene assigned.
- 3-hydroxyglutaryl-ACP methyl ester → Enoylglutaryl-ACP methyl ester + Water in the cytosol. 3-hydroxyacyl-ACP-dehydratase (FabZ), no gene assigned.
- Enoylglutaryl-ACP methyl ester + proton + Nicotinamide adenine dinucleotide phosphate - reduced → Glutaryl-ACP methyl ester + Nicotinamide adenine dinucleotide phosphate in the cytosol. Enoyl-ACP-reductase (FabI), no gene assigned.
- Glutaryl-ACP methyl ester + proton + Malonyl-[acyl-carrier protein] → 3-ketopimeloyl-ACP methyl ester + acyl carrier protein + Carbon dioxide in the cytosol. Glutaryl-ACP condensation catalyzed by FabB or FabF, no gene assigned.
- 3-ketopimeloyl-ACP methyl ester + proton + Nicotinamide adenine dinucleotide phosphate - reduced → 3-hydroxypimeloyl-ACP methyl ester + Nicotinamide adenine dinucleotide phosphate in the cytosol. 3-ketoacyl-ACP-reductase (FabG), no gene assigned.
- 3-hydroxypimeloyl-ACP methyl ester → Enoylpimeloyl-ACP methyl ester + Water in the cytosol. 3-hydroxyacyl-ACP-dehydratase (FabZ), no gene assigned.
- Enoylpimeloyl-ACP methyl ester + proton + Nicotinamide adenine dinucleotide phosphate - reduced → Nicotinamide adenine dinucleotide phosphate + Pimeloyl-ACP methyl ester in the cytosol. Enoyl-ACP-reductase (FabI), no gene assigned.
- Water + Pimeloyl-ACP methyl ester → proton + methanol + Pimeloyl-ACP in the cytosol. Cleavage of ester from pimeloyl-ACP methyl ester (BioH) (EC 3.1.1.85), encoded by 1116150.3.4089_4.peg.

Genes: 1116150.3.1228.peg, ECP029894214_RS04435, ECP029894214_RS05600, ECP029894214_RS05595, ECP029894214_RS22935, 1116150.3.1229.peg, 1116150.3.1232.peg, 1116150.3.2115.peg, 1116150.3.4089_4.peg